Purine metabolism (De novo) in an organism or community that the file does not name
Subsystem of SRR9275004.asm1 (Gibbons-Lab/2021_microbiome_course_data), a genome-scale metabolic model of an organism or community that the file does not name. It holds 3 reactions and 4 genes.
The model file names no subsystems; reactions are grouped by the subsystem or pathway that their identifiers have in BiGG, VMH, KEGG or MetaCyc, so a group may be only a fragment of its pathway.

1. Phosphoribosylamine---glycine ligase, EC 6.3.4.13
   ATP + Glycine + 5-Phospho-beta-D-ribosylamine <=> ADP + N1-(5-Phospho-D-ribosyl)glycinamide + H+ + Phosphate  (cytosol)
   Genes: k141_28_167

2. Phosphoribosylformylglycinamidine cyclo-ligase, EC 6.3.3.1
   ATP + 2-(Formamido)-N1-(5-phospho-D-ribosyl)acetamidine => ADP + 5-amino-1-(5-phospho-D-ribosyl)imidazole + Phosphate + H+  (cytosol)
   Genes: k141_28_166

3. Phosphoribosylaminoimidazole carboxylase  ATP dependent
   5-amino-1-(5-phospho-D-ribosyl)imidazole + ATP + CO2 + H2O => 5-amino-1-(5-phospho-D-ribosyl)imidazole-4-carboxylate + ADP + 2 H+ + Phosphate  (cytosol)
   Genes: k141_28_173 and k141_28_174